A KEGG organism pathway
Organism: Methanosarcina thermophila CHTI-55 (Prokaryotes > Archaea > Methanobacteriota > Methanosarcina) (part 1 of 2)
Projected from a reference pathway through KEGG orthologs, so not all of it need apply to this organism.

Reaction sequence 1
1) Pyruvate <=> (S)-2-Acetolactate. (S)-2-Acetolactate + CO2 <=> 2 Pyruvate (R00226, EC 2.2.1.6). Catalysed by acetolactate synthase I/II/III large subunit: MSTHC_0927, MSTHC_2410; acetolactate synthase I/III small subunit: MSTHC_0926.
2) (S)-2-Acetolactate <=> 3-Hydroxy-3-methyl-2-oxobutanoic acid (R05071, EC 1.1.1.86). Catalysed by ketol-acid reductoisomerase: MSTHC_0925.
3) 3-Hydroxy-3-methyl-2-oxobutanoic acid <=> (R)-2,3-Dihydroxy-3-methylbutanoate. (R)-2,3-Dihydroxy-3-methylbutanoate + NADP+ <=> 3-Hydroxy-3-methyl-2-oxobutanoic acid + NADPH + H+ (R04440, EC 1.1.1.86). Catalysed by ketol-acid reductoisomerase: MSTHC_0925.
Alternative to steps 2-3: (S)-2-Acetolactate => (R)-2,3-Dihydroxy-3-methylbutanoate. (R)-2,3-Dihydroxy-3-methylbutanoate + NADP+ <=> (S)-2-Acetolactate + NADPH + H+ (R04439, EC 1.1.1.86). Catalysed by ketol-acid reductoisomerase: MSTHC_0925.
4) (R)-2,3-Dihydroxy-3-methylbutanoate <=> 3-Methyl-2-oxobutanoic acid. (R)-2,3-Dihydroxy-3-methylbutanoate <=> 3-Methyl-2-oxobutanoic acid + H2O (R04441, EC 4.2.1.9). Catalysed by dihydroxy-acid dehydratase: MSTHC_0714.
5) 3-Methyl-2-oxobutanoic acid <=> L-Valine. L-Valine + 2-Oxoglutarate <=> 3-Methyl-2-oxobutanoic acid + L-Glutamate (R01214, EC 2.6.1.42). Catalysed by branched-chain amino acid aminotransferase: MSTHC_1665.
6) New starting compound: 2-Oxobutanoate <=> (S)-2-Aceto-2-hydroxybutanoate. Pyruvate + 2-Oxobutanoate <=> (S)-2-Aceto-2-hydroxybutanoate + CO2 (R08648, EC 2.2.1.6). Catalysed by acetolactate synthase I/II/III large subunit: MSTHC_0927, MSTHC_2410; acetolactate synthase I/III small subunit: MSTHC_0926.
7) (S)-2-Aceto-2-hydroxybutanoate <=> (R)-3-Hydroxy-3-methyl-2-oxopentanoate (R05069, EC 1.1.1.86). Catalysed by ketol-acid reductoisomerase: MSTHC_0925.
8) (R)-3-Hydroxy-3-methyl-2-oxopentanoate <=> (R)-2,3-Dihydroxy-3-methylpentanoate. (R)-2,3-Dihydroxy-3-methylpentanoate + NADP+ <=> (R)-3-Hydroxy-3-methyl-2-oxopentanoate + NADPH + H+ (R05068, EC 1.1.1.86). Catalysed by ketol-acid reductoisomerase: MSTHC_0925.
9) (R)-2,3-Dihydroxy-3-methylpentanoate <=> (S)-3-Methyl-2-oxopentanoic acid. (R)-2,3-Dihydroxy-3-methylpentanoate <=> (S)-3-Methyl-2-oxopentanoic acid + H2O (R05070, EC 4.2.1.9). Catalysed by dihydroxy-acid dehydratase: MSTHC_0714.
10) (S)-3-Methyl-2-oxopentanoic acid <=> L-Isoleucine. L-Isoleucine + 2-Oxoglutarate <=> (S)-3-Methyl-2-oxopentanoic acid + L-Glutamate (R02199, EC 2.6.1.42). Catalysed by branched-chain amino acid aminotransferase: MSTHC_1665.

Reaction sequence 2 (genes listed for only part of it)
1) Acetyl-CoA <=> Acetoacetyl-CoA. 2 Acetyl-CoA <=> CoA + Acetoacetyl-CoA (R00238, EC 2.3.1.9). Catalysed by acetyl-CoA C-acetyltransferase: MSTHC_1799.
2) Acetoacetyl-CoA + Acetyl-CoA <=> (S)-3-Hydroxy-3-methylglutaryl-CoA. (S)-3-Hydroxy-3-methylglutaryl-CoA + CoA <=> Acetyl-CoA + H2O + Acetoacetyl-CoA (R01978, EC 2.3.3.10). Catalysed by hydroxymethylglutaryl-CoA synthase: MSTHC_1798.
3) (S)-3-Hydroxy-3-methylglutaryl-CoA <=> (R)-Mevalonate. (R)-Mevalonate + CoA + 2 NADP+ <=> (S)-3-Hydroxy-3-methylglutaryl-CoA + 2 NADPH + 2 H+ (R02082, EC 1.1.1.34). Catalysed by hydroxymethylglutaryl-CoA reductase (NADPH): MSTHC_0758.
4) (R)-Mevalonate <=> (R)-5-Phosphomevalonate. ATP + (R)-Mevalonate <=> ADP + (R)-5-Phosphomevalonate (R02245, EC 2.7.1.36). Catalysed by mevalonate kinase: MSTHC_1167.
5) (R)-5-Phosphomevalonate <=> trans-Anhydromevalonate 5-phosphate. (R)-5-Phosphomevalonate <=> trans-Anhydromevalonate 5-phosphate + H2O (R12894, EC 4.2.1.182). Catalysed by phosphomecalonate degydratase small subunit: MSTHC_1245; phosphomecalonate degydratase large subunit: MSTHC_1246.
6) trans-Anhydromevalonate 5-phosphate <=> Isopentenyl phosphate. trans-Anhydromevalonate 5-phosphate <=> Isopentenyl phosphate + CO2 (R12895, EC 4.1.1.126). Catalysed by flavin prenyltransferase: MSTHC_1882; anhydromevalonate phosphate decarboxylase: MSTHC_1247.
7) From the product of step 3: (R)-Mevalonate <=> (R)-Mevalonate 3-phosphate. Reaction R10779. No gene is listed for this step.
8) (R)-Mevalonate 3-phosphate <=> (R)-Mevalonate 3,5-bisphosphate. Reaction R10780. No gene is listed for this step.
9) (R)-Mevalonate 3,5-bisphosphate <=> Isopentenyl phosphate. Reaction R10781. No gene is listed for this step.
10) Isopentenyl phosphate <=> Isopentenyl diphosphate. ATP + Isopentenyl phosphate <=> ADP + Isopentenyl diphosphate (R10093, EC 2.7.4.26). Catalysed by isopentenyl phosphate kinase: MSTHC_1166.
11) Isopentenyl diphosphate <=> Dimethylallyl diphosphate (R01123, EC 5.3.3.2). Catalysed by isopentenyl-diphosphate Delta-isomerase: MSTHC_1165.

Reaction sequence 3
1) Chorismate <=> Anthranilate. Chorismate + Ammonia <=> Anthranilate + Pyruvate + H2O (R00985, EC 4.1.3.27). Catalysed by anthranilate synthase component I: MSTHC_0213; anthranilate synthase component II: MSTHC_0214. Alternatively: Chorismate + L-Glutamine <=> Anthranilate + Pyruvate + L-Glutamate (R00986, EC 4.1.3.27). Catalysed by anthranilate synthase component I: MSTHC_0213; anthranilate synthase component II: MSTHC_0214.
2) Anthranilate <=> N-(5-Phospho-D-ribosyl)anthranilate. N-(5-Phospho-D-ribosyl)anthranilate + Diphosphate <=> Anthranilate + 5-Phospho-alpha-D-ribose 1-diphosphate (R01073, EC 2.4.2.18). Catalysed by anthranilate phosphoribosyltransferase: MSTHC_0211.
3) N-(5-Phospho-D-ribosyl)anthranilate <=> 1-(2-Carboxyphenylamino)-1-deoxy-D-ribulose 5-phosphate (R03509, EC 5.3.1.24). Catalysed by phosphoribosylanthranilate isomerase: MSTHC_0212, MSTHC_1869.
4) 1-(2-Carboxyphenylamino)-1-deoxy-D-ribulose 5-phosphate <=> Indoleglycerol phosphate. 1-(2-Carboxyphenylamino)-1-deoxy-D-ribulose 5-phosphate <=> Indoleglycerol phosphate + CO2 + H2O (R03508, EC 4.1.1.48). Catalysed by indole-3-glycerol phosphate synthase: MSTHC_0208.
5) Indoleglycerol phosphate <=> L-Tryptophan. L-Serine + Indoleglycerol phosphate <=> L-Tryptophan + D-Glyceraldehyde 3-phosphate + H2O (R02722, EC 4.2.1.20). Catalysed by tryptophan synthase alpha chain: MSTHC_0210; tryptophan synthase beta chain: MSTHC_0209; tryptophan synthase beta chain: MSTHC_2206.

Reaction sequence 4
1) 3-Methyl-2-oxobutanoic acid + Acetyl-CoA <=> alpha-Isopropylmalate. alpha-Isopropylmalate + CoA <=> Acetyl-CoA + 3-Methyl-2-oxobutanoic acid + H2O (R01213, EC 2.3.3.13). Catalysed by 2-isopropylmalate synthase: MSTHC_1493.
2) alpha-Isopropylmalate <=> (2R,3S)-3-Isopropylmalate. alpha-Isopropylmalate <=> 2-Isopropylmaleate + H2O (R03968, EC 4.2.1.33). Catalysed by 3-isopropylmalate/(R)-2-methylmalate dehydratase large subunit: MSTHC_2439; 3-isopropylmalate/(R)-2-methylmalate dehydratase small subunit: MSTHC_1301. Then: (2R,3S)-3-Isopropylmalate <=> 2-Isopropylmaleate + H2O (R04001, EC 4.2.1.33). Catalysed by 3-isopropylmalate/(R)-2-methylmalate dehydratase large subunit: MSTHC_2439; 3-isopropylmalate/(R)-2-methylmalate dehydratase small subunit: MSTHC_1301.
3) (2R,3S)-3-Isopropylmalate => 4-Methyl-2-oxopentanoate. (2R,3S)-3-Isopropylmalate + NAD+ <=> (2S)-2-Isopropyl-3-oxosuccinate + NADH + H+ (R04426, EC 1.1.1.85). Catalysed by 3-isopropylmalate dehydrogenase: MSTHC_1302. Then: 4-Methyl-2-oxopentanoate + CO2 <=> (2S)-2-Isopropyl-3-oxosuccinate (R01652). Non-enzymatic.

Reaction sequence 5
1) D-Glucose 1-phosphate <=> dTDP-glucose. dTTP + D-Glucose 1-phosphate <=> Diphosphate + dTDP-glucose (R02328, EC 2.7.7.24). Catalysed by glucose-1-phosphate thymidylyltransferase: MSTHC_0738, MSTHC_2130; UDP-N-acetylglucosamine diphosphorylase / glucose-1-phosphate thymidylyltransferase / UDP-N-acetylgalactosamine diphosphorylase / glucosamine-1-phosphate N-acetyltransferase / galactosamine-1-phosphate N-acetyltransferase: MSTHC_0741.
2) dTDP-glucose <=> dTDP-4-oxo-6-deoxy-D-glucose. dTDP-glucose <=> dTDP-4-oxo-6-deoxy-D-glucose + H2O (R06513, EC 4.2.1.46). Catalysed by dTDP-glucose 4,6-dehydratase: MSTHC_2132.
3) dTDP-4-oxo-6-deoxy-D-glucose <=> dTDP-4-dehydro-beta-L-rhamnose (R06514, EC 5.1.3.13). Catalysed by dTDP-4-dehydrorhamnose 3,5-epimerase: MSTHC_2133.
4) dTDP-4-dehydro-beta-L-rhamnose <=> dTDP-L-rhamnose. dTDP-L-rhamnose + NADP+ <=> dTDP-4-dehydro-beta-L-rhamnose + NADPH + H+ (R02777, EC 1.1.1.133). Catalysed by dTDP-4-dehydrorhamnose reductase: MSTHC_2131.

Reaction sequence 6
1) Dimethylallyl diphosphate + Isopentenyl diphosphate <=> Geranyl diphosphate. Dimethylallyl diphosphate + Isopentenyl diphosphate <=> Diphosphate + Geranyl diphosphate (R01658, EC 2.5.1.1). Catalysed by geranylgeranyl diphosphate synthase, type I: MSTHC_1163.
2) Geranyl diphosphate + Isopentenyl diphosphate <=> trans,trans-Farnesyl diphosphate. Geranyl diphosphate + Isopentenyl diphosphate <=> Diphosphate + trans,trans-Farnesyl diphosphate (R02003, EC 2.5.1.10). Catalysed by geranylgeranyl diphosphate synthase, type I: MSTHC_1163.
3) trans,trans-Farnesyl diphosphate + Isopentenyl diphosphate <=> Geranylgeranyl diphosphate. trans,trans-Farnesyl diphosphate + Isopentenyl diphosphate <=> Diphosphate + Geranylgeranyl diphosphate (R02061, EC 2.5.1.29). Catalysed by geranylgeranyl diphosphate synthase, type I: MSTHC_1163.

Reaction sequence 7
1) Siroheme <=> 12,18-Didecarboxysiroheme. Siroheme <=> 12,18-Didecarboxysiroheme + 2 CO2 (R12000, EC 4.1.1.111). Catalysed by siroheme decarboxylase: MSTHC_1195, MSTHC_1196.
2) 12,18-Didecarboxysiroheme <=> Fe-coproporphyrin III (R12001). Catalysed by Fe-coproporphyrin III synthase: MSTHC_0749.
3) Fe-coproporphyrin III <=> Heme. Fe-coproporphyrin III + 2 S-Adenosyl-L-methionine <=> Heme + 2 CO2 + 2 5'-Deoxyadenosine + 2 L-Methionine (R12002, EC 1.3.98.6). Catalysed by AdoMet-dependent heme synthase: MSTHC_1197.

Reaction sequence 8
1) L-Serine <=> O-Acetyl-L-serine. L-Serine + Acetyl-CoA <=> O-Acetyl-L-serine + CoA (R00586, EC 2.3.1.30). Catalysed by serine O-acetyltransferase: MSTHC_0385, MSTHC_1795, MSTHC_1858.
2) O-Acetyl-L-serine + Hydrogen sulfide <=> L-Cysteine. O-Acetyl-L-serine + Hydrogen sulfide <=> L-Cysteine + Acetate (R00897, EC 2.5.1.47). Catalysed by cysteine synthase: MSTHC_0384.

Reaction sequence 9 (genes listed for only part of it)
1) 5-Phospho-alpha-D-ribose 1-diphosphate <=> 1-(5-Phospho-D-ribosyl)-ATP. 1-(5-Phospho-D-ribosyl)-ATP + Diphosphate <=> ATP + 5-Phospho-alpha-D-ribose 1-diphosphate (R01071, EC 2.4.2.17). Catalysed by ATP phosphoribosyltransferase: MSTHC_1289.
2) 1-(5-Phospho-D-ribosyl)-ATP <=> Phosphoribosyl-AMP. 1-(5-Phospho-D-ribosyl)-ATP + H2O <=> Phosphoribosyl-AMP + Diphosphate (R04035, EC 3.6.1.31). Catalysed by phosphoribosyl-ATP pyrophosphohydrolase: MSTHC_2438.
3) Phosphoribosyl-AMP <=> 5-(5-Phospho-D-ribosylaminoformimino)-1-(5-phosphoribosyl)-imidazole-4-carboxamide. Phosphoribosyl-AMP + H2O <=> 5-(5-Phospho-D-ribosylaminoformimino)-1-(5-phosphoribosyl)-imidazole-4-carboxamide (R04037, EC 3.5.4.19). Catalysed by phosphoribosyl-AMP cyclohydrolase: MSTHC_2062.
4) 5-(5-Phospho-D-ribosylaminoformimino)-1-(5-phosphoribosyl)-imidazole-4-carboxamide <=> N-(5'-Phospho-D-1'-ribulosylformimino)-5-amino-1-(5''-phospho-D-ribosyl)-4-imidazolecarboxamide (R04640, EC 5.3.1.16). Catalysed by phosphoribosylformimino-5-aminoimidazole carboxamide ribotide isomerase: MSTHC_1288, MSTHC_1570.
5) N-(5'-Phospho-D-1'-ribulosylformimino)-5-amino-1-(5''-phospho-D-ribosyl)-4-imidazolecarboxamide <=> D-erythro-1-(Imidazol-4-yl)glycerol 3-phosphate. N-(5'-Phospho-D-1'-ribulosylformimino)-5-amino-1-(5''-phospho-D-ribosyl)-4-imidazolecarboxamide + L-Glutamine <=> D-erythro-1-(Imidazol-4-yl)glycerol 3-phosphate + 1-(5'-Phosphoribosyl)-5-amino-4-imidazolecarboxamide + L-Glutamate (R04558, EC 4.3.2.10). Catalysed by imidazole glycerol-phosphate synthase subunit HisF: MSTHC_1208; imidazole glycerol-phosphate synthase subunit HisH: MSTHC_2068.
6) D-erythro-1-(Imidazol-4-yl)glycerol 3-phosphate <=> 3-(Imidazol-4-yl)-2-oxopropyl phosphate. D-erythro-1-(Imidazol-4-yl)glycerol 3-phosphate <=> 3-(Imidazol-4-yl)-2-oxopropyl phosphate + H2O (R03457, EC 4.2.1.19). Catalysed by imidazoleglycerol-phosphate dehydratase: MSTHC_1287.
7) 3-(Imidazol-4-yl)-2-oxopropyl phosphate <=> L-Histidinol phosphate. L-Histidinol phosphate + 2-Oxoglutarate <=> 3-(Imidazol-4-yl)-2-oxopropyl phosphate + L-Glutamate (R03243, EC 2.6.1.9). Catalysed by histidinol-phosphate aminotransferase: MSTHC_1381.
8) L-Histidinol phosphate <=> L-Histidinol. Reaction R03013. No gene is listed for this step.
9) L-Histidinol <=> L-Histidinal. L-Histidinol + NAD+ <=> L-Histidinal + NADH + H+ (R03012, EC 1.1.1.23). Catalysed by histidinol dehydrogenase: MSTHC_2209.
10) L-Histidinal <=> L-Histidine. L-Histidinal + H2O + NAD+ <=> L-Histidine + NADH + H+ (R01163, EC 1.1.1.23). Catalysed by histidinol dehydrogenase: MSTHC_2209.

Reaction sequence 10 (genes listed for only part of it)
1) L-Aspartate <=> 4-Phospho-L-aspartate. ATP + L-Aspartate <=> ADP + 4-Phospho-L-aspartate (R00480, EC 2.7.2.4). Catalysed by aspartate kinase: MSTHC_1371.
2) 4-Phospho-L-aspartate <=> L-Aspartate 4-semialdehyde. L-Aspartate 4-semialdehyde + Orthophosphate + NADP+ <=> 4-Phospho-L-aspartate + NADPH + H+ (R02291, EC 1.2.1.11). Catalysed by aspartate-semialdehyde dehydrogenase: MSTHC_1133.
3) L-Aspartate 4-semialdehyde <=> (2S,4S)-4-Hydroxy-2,3,4,5-tetrahydrodipicolinate. L-Aspartate 4-semialdehyde + Pyruvate <=> (2S,4S)-4-Hydroxy-2,3,4,5-tetrahydrodipicolinate + H2O (R10147, EC 4.3.3.7). Catalysed by 4-hydroxy-tetrahydrodipicolinate synthase: MSTHC_1619.
4) (2S,4S)-4-Hydroxy-2,3,4,5-tetrahydrodipicolinate <=> 2,3,4,5-Tetrahydrodipicolinate. 2,3,4,5-Tetrahydrodipicolinate + NAD+ + H2O <=> (2S,4S)-4-Hydroxy-2,3,4,5-tetrahydrodipicolinate + NADH + H+ (R04198, EC 1.17.1.8). Catalysed by 4-hydroxy-tetrahydrodipicolinate reductase: MSTHC_1620. Alternatively: 2,3,4,5-Tetrahydrodipicolinate + NADP+ + H2O <=> (2S,4S)-4-Hydroxy-2,3,4,5-tetrahydrodipicolinate + NADPH + H+ (R04199, EC 1.17.1.8). Catalysed by 4-hydroxy-tetrahydrodipicolinate reductase: MSTHC_1620.
5) 2,3,4,5-Tetrahydrodipicolinate <=> LL-2,6-Diaminoheptanedioate. LL-2,6-Diaminoheptanedioate + 2-Oxoglutarate <=> 2,3,4,5-Tetrahydrodipicolinate + L-Glutamate + H2O (R07613, EC 2.6.1.83). Catalysed by LL-diaminopimelate aminotransferase: MSTHC_0158.
6) LL-2,6-Diaminoheptanedioate <=> meso-2,6-Diaminoheptanedioate. Reaction R02735. No gene is listed for this step.
7) meso-2,6-Diaminoheptanedioate <=> L-Lysine. meso-2,6-Diaminoheptanedioate <=> L-Lysine + CO2 (R00451, EC 4.1.1.20). Catalysed by diaminopimelate decarboxylase: MSTHC_1895.

Reaction sequence 11 (genes listed for only part of it)
1) L-Glutamate <=> L-Glutamyl-tRNA(Glu). tRNA(Glu) + L-Glutamate + ATP <=> L-Glutamyl-tRNA(Glu) + Diphosphate + AMP (R05578, EC 6.1.1.17). Catalysed by glutamyl-tRNA synthetase: MSTHC_1185.
2) L-Glutamyl-tRNA(Glu) <=> (S)-4-Amino-5-oxopentanoate. L-Glutamyl-tRNA(Glu) + NADPH + H+ <=> (S)-4-Amino-5-oxopentanoate + tRNA(Glu) + NADP+ (R04109, EC 1.2.1.70). Catalysed by glutamyl-tRNA reductase: MSTHC_1193.
3) (S)-4-Amino-5-oxopentanoate <=> 5-Aminolevulinate. 5-Aminolevulinate <=> (S)-4-Amino-5-oxopentanoate (R02272, EC 5.4.3.8). Catalysed by glutamate-1-semialdehyde 2,1-aminomutase: MSTHC_1191.
4) 5-Aminolevulinate <=> Porphobilinogen. 2 5-Aminolevulinate <=> Porphobilinogen + 2 H2O (R00036, EC 4.2.1.24). Catalysed by porphobilinogen synthase: MSTHC_1192.
5) Porphobilinogen <=> Hydroxymethylbilane. 4 Porphobilinogen + H2O <=> Hydroxymethylbilane + 4 Ammonia (R00084, EC 2.5.1.61). Catalysed by hydroxymethylbilane synthase: MSTHC_1190.
6) Hydroxymethylbilane <=> Uroporphyrinogen III. Hydroxymethylbilane <=> Uroporphyrinogen III + H2O (R03165, EC 4.2.1.75). Catalysed by uroporphyrinogen-III synthase: MSTHC_0748.
7) Uroporphyrinogen III <=> Coproporphyrinogen III. Uroporphyrinogen III <=> Coproporphyrinogen III + 4 CO2 (R03197, EC 4.1.1.37). Catalysed by uroporphyrinogen decarboxylase: MSTHC_2029.
8) Coproporphyrinogen III <=> Protoporphyrinogen IX. Reaction R03220 or R06895. No gene is listed for this step.
9) Protoporphyrinogen IX => Protoporphyrin. Reaction R03222 or R09489 or R12605. No gene is listed for this step.
10) Protoporphyrin <=> Heme. Reaction R00310. No gene is listed for this step.

Reaction sequence 12 (genes listed for only part of it)
1) L-Glutamyl-tRNA(Glu) <=> (S)-4-Amino-5-oxopentanoate. Reaction R04109 (MSTHC_1193), as in step 2 of reaction sequence 11.
2) (S)-4-Amino-5-oxopentanoate <=> 5-Aminolevulinate. Reaction R02272 (MSTHC_1191), as in step 3 of reaction sequence 11.
3) 5-Aminolevulinate <=> Porphobilinogen. Reaction R00036 (MSTHC_1192), as in step 4 of reaction sequence 11.
4) Porphobilinogen <=> Hydroxymethylbilane. Reaction R00084 (MSTHC_1190), as in step 5 of reaction sequence 11.
5) Hydroxymethylbilane <=> Uroporphyrinogen III. Reaction R03165 (MSTHC_0748), as in step 6 of reaction sequence 11.
6) Uroporphyrinogen III <=> Precorrin 2. 2 S-Adenosyl-L-methionine + Uroporphyrinogen III <=> 2 S-Adenosyl-L-homocysteine + Precorrin 2 (R03194, EC 2.1.1.107). Catalysed by uroporphyrin-III C-methyltransferase: MSTHC_0747.
7) Precorrin 2 <=> Sirohydrochlorin. Precorrin 2 + NAD+ <=> Sirohydrochlorin + NADH + H+ (R03947, EC 1.3.1.76). Catalysed by precorrin-2 dehydrogenase: MSTHC_1194.
8) Sirohydrochlorin <=> Siroheme. Reaction R02864. No gene is listed for this step.

Reaction sequence 13 (genes listed for only part of it)
1) Phosphoenolpyruvate + D-Erythrose 4-phosphate <=> 2-Dehydro-3-deoxy-D-arabino-heptonate 7-phosphate. Reaction R01826. No gene is listed for this step.
2) 2-Dehydro-3-deoxy-D-arabino-heptonate 7-phosphate <=> 3-Dehydroquinate. Reaction R03083. No gene is listed for this step.
3) 3-Dehydroquinate <=> 3-Dehydroshikimate. 3-Dehydroquinate <=> 3-Dehydroshikimate + H2O (R03084, EC 4.2.1.10). Catalysed by 3-dehydroquinate dehydratase I: MSTHC_1504.
4) 3-Dehydroshikimate <=> Shikimate. Shikimate + NADP+ <=> 3-Dehydroshikimate + NADPH + H+ (R02413, EC 1.1.1.25). Catalysed by shikimate dehydrogenase: MSTHC_1503.
5) Shikimate <=> Shikimate 3-phosphate. ATP + Shikimate <=> ADP + Shikimate 3-phosphate (R02412, EC 2.7.1.71). Catalysed by shikimate kinase: MSTHC_0042, MSTHC_2429.
6) Shikimate 3-phosphate <=> 5-O-(1-Carboxyvinyl)-3-phosphoshikimate. Phosphoenolpyruvate + Shikimate 3-phosphate <=> Orthophosphate + 5-O-(1-Carboxyvinyl)-3-phosphoshikimate (R03460, EC 2.5.1.19). Catalysed by 3-phosphoshikimate 1-carboxyvinyltransferase: MSTHC_1643.
7) 5-O-(1-Carboxyvinyl)-3-phosphoshikimate <=> Chorismate. 5-O-(1-Carboxyvinyl)-3-phosphoshikimate <=> Chorismate + Orthophosphate (R01714, EC 4.2.3.5). Catalysed by chorismate synthase: MSTHC_1200.

Reaction sequence 14 (genes listed for only part of it)
1) L-Aspartate <=> 4-Phospho-L-aspartate. Reaction R00480 (MSTHC_1371), as in step 1 of reaction sequence 10.
2) 4-Phospho-L-aspartate <=> L-Aspartate 4-semialdehyde. Reaction R02291 (MSTHC_1133), as in step 2 of reaction sequence 10.
3) L-Aspartate 4-semialdehyde <=> L-Homoserine. L-Homoserine + NAD+ <=> L-Aspartate 4-semialdehyde + NADH + H+ (R01773, EC 1.1.1.3). Catalysed by homoserine dehydrogenase: MSTHC_2355. Alternatively: L-Homoserine + NADP+ <=> L-Aspartate 4-semialdehyde + NADPH + H+ (R01775, EC 1.1.1.3). Catalysed by homoserine dehydrogenase: MSTHC_2355.
4) L-Homoserine <=> O-Phospho-L-homoserine. Reaction R01771. No gene is listed for this step.
5) O-Phospho-L-homoserine <=> L-Threonine. O-Phospho-L-homoserine + H2O <=> L-Threonine + Orthophosphate (R01466, EC 4.2.3.1). Catalysed by threonine synthase: MSTHC_0728.

Reaction sequence 15 (genes listed for only part of it)
1) Ammonia <=> L-Glutamine. ATP + L-Glutamate + Ammonia <=> ADP + Orthophosphate + L-Glutamine (R00253, EC 6.3.1.2). Catalysed by glutamine synthetase: MSTHC_0038, MSTHC_1727.
2) L-Glutamine <=> Carbamoyl phosphate. 2 ATP + L-Glutamine + HCO3- + H2O <=> 2 ADP + Orthophosphate + L-Glutamate + Carbamoyl phosphate (R00575, EC 6.3.5.5). Catalysed by carbamoyl-phosphate synthase large subunit: MSTHC_0334; carbamoyl-phosphate synthase small subunit: MSTHC_0335.
3) Carbamoyl phosphate <=> L-Citrulline. Carbamoyl phosphate + L-Ornithine <=> Orthophosphate + L-Citrulline (R01398, EC 2.1.3.3). Catalysed by ornithine carbamoyltransferase: MSTHC_0623.
4) L-Citrulline <=> N-(L-Arginino)succinate. ATP + L-Citrulline + L-Aspartate <=> AMP + Diphosphate + N-(L-Arginino)succinate (R01954, EC 6.3.4.5). Catalysed by argininosuccinate synthase: MSTHC_0333.
5) N-(L-Arginino)succinate <=> L-Arginine. N-(L-Arginino)succinate <=> Fumarate + L-Arginine (R01086, EC 4.3.2.1). Catalysed by argininosuccinate lyase: MSTHC_2336.
6) L-Arginine <=> CO2 + Ammonia. Reaction R13308. No gene is listed for this step.

Reaction sequence 16 (genes listed for only part of it)
1) Acetyl-CoA + Oxaloacetate <=> Citrate. Citrate + CoA <=> Acetyl-CoA + H2O + Oxaloacetate (R00351, EC 2.3.3.1, 2.3.3.3). Catalysed by citrate synthase: MSTHC_1248; citrate (Re)-synthase: MSTHC_1702.
2) Citrate <=> cis-Aconitate. Citrate <=> cis-Aconitate + H2O (R01325, EC 4.2.1.3). Catalysed by aconitate hydratase A / 2-methylisocitrate dehydratase: MSTHC_1249.
3) cis-Aconitate <=> Isocitrate. Isocitrate <=> cis-Aconitate + H2O (R01900, EC 4.2.1.3). Catalysed by aconitate hydratase A / 2-methylisocitrate dehydratase: MSTHC_1249.
4) Isocitrate <=> Glyoxylate. Reaction R00479. No gene is listed for this step.
5) Acetyl-CoA + Glyoxylate => (S)-Malate. Reaction R00472 or R00473 then R10612. No gene is listed for this step.
6) (S)-Malate <=> Oxaloacetate. (S)-Malate + NAD+ <=> Oxaloacetate + NADH + H+ (R00342, EC 1.1.1.37). Catalysed by malate dehydrogenase: MSTHC_2003.

Reaction sequence 17
1) Chorismate <=> Prephenate (R01715, EC 5.4.99.5). Catalysed by chorismate mutase: MSTHC_2428.
2) Prephenate <=> Phenylpyruvate. Prephenate <=> Phenylpyruvate + H2O + CO2 (R01373, EC 4.2.1.51). Catalysed by prephenate dehydratase: MSTHC_0781.
3) Phenylpyruvate <=> L-Phenylalanine. L-Phenylalanine + 2-Oxoglutarate <=> Phenylpyruvate + L-Glutamate (R00694, EC 2.6.1.1, 2.6.1.9). Catalysed by aspartate aminotransferase: MSTHC_0701, MSTHC_2434; histidinol-phosphate aminotransferase: MSTHC_1381.

Further reactions
2,3-Dimethyl-5-phytylquinol <=> gamma-Tocopherol (R07502, EC 5.5.1.24). Catalysed by tocopherol cyclase: MSTHC_0303.
2-Methyl-6-phytylquinol <=> delta-Tocopherol (R07503, EC 5.5.1.24). Catalysed by tocopherol cyclase: MSTHC_0303.
6-Geranylgeranyl-2,3-dimethylbenzene-1,4-diol <=> gamma-Tocotrienol. gamma-Tocotrienol <=> 6-Geranylgeranyl-2,3-dimethylbenzene-1,4-diol (R10624, EC 5.5.1.24). Catalysed by tocopherol cyclase: MSTHC_0303.
6-Geranylgeranyl-2-methylbenzene-1,4-diol <=> delta-Tocotrienol. delta-Tocotrienol <=> 6-Geranylgeranyl-2-methylbenzene-1,4-diol (R10623, EC 5.5.1.24). Catalysed by tocopherol cyclase: MSTHC_0303.
D-Ribulose 1,5-bisphosphate <=> 2-Phosphoglycolate + 3-Phospho-D-glycerate. D-Ribulose 1,5-bisphosphate + Oxygen <=> 3-Phospho-D-glycerate + 2-Phosphoglycolate (R03140, EC 4.1.1.39). Catalysed by ribulose-bisphosphate carboxylase large chain: MSTHC_1654.
2-Phosphoglycolate <=> Glycolate. 2-Phosphoglycolate + H2O <=> Glycolate + Orthophosphate (R01334, EC 3.1.3.18). Catalysed by phosphoglycolate phosphatase: MSTHC_2231.
Glycolate + Oxygen <=> Glyoxylate + Hydrogen peroxide (R00475, EC 1.1.3.15). Catalysed by glycolate dehydrogenase FAD-linked subunit: MSTHC_1486.
Hydrogen peroxide <=> Oxygen. 2 Hydrogen peroxide <=> Oxygen + 2 H2O (R00009, EC 1.11.1.6). Catalysed by catalase: MSTHC_0442, MSTHC_1989, MSTHC_2457.
Glycine <=> L-Serine. 5,10-Methylenetetrahydrofolate + Glycine + H2O <=> Tetrahydrofolate + L-Serine (R00945, EC 2.1.2.1). Catalysed by glycine hydroxymethyltransferase: MSTHC_2221.
D-Ribulose 5-phosphate <=> L-3,4-Dihydroxybutan-2-one 4-phosphate. D-Ribulose 5-phosphate <=> L-3,4-Dihydroxybutan-2-one 4-phosphate + Formate (R07281, EC 4.1.99.12). Catalysed by 3,4-dihydroxy 2-butanone 4-phosphate synthase: MSTHC_1202.
5-Amino-6-(1-D-ribitylamino)uracil + L-3,4-Dihydroxybutan-2-one 4-phosphate <=> 6,7-Dimethyl-8-(D-ribityl)lumazine. 5-Amino-6-(1-D-ribitylamino)uracil + L-3,4-Dihydroxybutan-2-one 4-phosphate <=> 6,7-Dimethyl-8-(D-ribityl)lumazine + 2 H2O + Orthophosphate (R04457, EC 2.5.1.78). Catalysed by 6,7-dimethyl-8-ribityllumazine synthase: MSTHC_0702.
6,7-Dimethyl-8-(D-ribityl)lumazine <=> Riboflavin. 2 6,7-Dimethyl-8-(D-ribityl)lumazine <=> Riboflavin + 5-Amino-6-(1-D-ribitylamino)uracil (R00066, EC 2.5.1.9). Catalysed by riboflavin synthase: MSTHC_0703.
FMN <=> FAD. ATP + FMN <=> Diphosphate + FAD (R00161, EC 2.7.7.2). Catalysed by FAD synthetase: MSTHC_0700.
4-Hydroxy-3-polyprenylbenzoate <=> 2-Polyprenylphenol. 2-Polyprenylphenol + CO2 <=> 4-Hydroxy-3-polyprenylbenzoate (R04985, EC 4.1.1.98). Catalysed by flavin prenyltransferase: MSTHC_1882.
D-Fructose 6-phosphate <=> D-Mannose 6-phosphate. D-Mannose 6-phosphate <=> D-Fructose 6-phosphate (R00772, EC 5.3.1.8). Catalysed by mannose-1-phosphate guanylyltransferase / mannose-6-phosphate isomerase: MSTHC_0917.
D-Mannose 6-phosphate <=> D-Mannose 1-phosphate (R01818, EC 5.4.2.8). Catalysed by phosphomannomutase / phosphoglucomutase: MSTHC_1242.
D-Mannose 1-phosphate <=> GDP-mannose. GTP + D-Mannose 1-phosphate <=> Diphosphate + GDP-mannose (R00885, EC 2.7.7.13). Catalysed by mannose-1-phosphate guanylyltransferase: MSTHC_0774; mannose-1-phosphate guanylyltransferase / mannose-6-phosphate isomerase: MSTHC_0917.
Indoleglycerol phosphate <=> Indole. Indoleglycerol phosphate <=> Indole + D-Glyceraldehyde 3-phosphate (R02340, EC 4.2.1.20). Catalysed by tryptophan synthase alpha chain: MSTHC_0210; tryptophan synthase beta chain: MSTHC_0209; tryptophan synthase beta chain: MSTHC_2206.
L-Methionine <=> S-Adenosyl-L-methionine. Orthophosphate + Diphosphate + S-Adenosyl-L-methionine <=> ATP + L-Methionine + H2O (R00177, EC 2.5.1.6). Catalysed by S-adenosylmethionine synthetase: MSTHC_1290, MSTHC_1962.
L-Aspartate <=> beta-Alanine. L-Aspartate <=> beta-Alanine + CO2 (R00489, EC 4.1.1.11). Catalysed by tyrosine decarboxylase / aspartate 1-decarboxylase: MSTHC_1464.
L-Arogenate <=> L-Phenylalanine. L-Arogenate <=> L-Phenylalanine + H2O + CO2 (R00691, EC 4.2.1.51). Catalysed by prephenate dehydratase: MSTHC_0781.

This pathway is Biosynthesis of secondary metabolites - Methanosarcina thermophila CHTI-55.
KEGG pathway mthe01110
Class: Pathway map
